AGORA2 Escherichia coli KTE158: Glyoxylate and dicarboxylate metabolism
Organism: Escherichia coli KTE158
21 reactions and 43 genes.

1. 2-Hydroxy-3-oxoadipate glyoxylate-lyase (carboxylating)
   2-Hydroxy-3-oxoadipate + CO2 ⇌ 2-Oxoglutarate + glyoxylate + H+  (cytosol)
   Genes: A31C_RS07950

2. glyoxalate carboligase, EC 4.1.1.47
   2 glyoxylate + H+ → 2-Hydroxy-3-oxopropanoate + CO2  (cytosol)
   Genes: WP_001309310.1 or A31C_RS17260
   MetaNetX MNXR2736

3. hydroxypyruvate isomerase, EC 5.3.1.22
   3-hydroxypyruvate ⇌ 2-Hydroxy-3-oxopropanoate  (cytosol)
   Genes: A31C_RS17255 or WP_000943556.1
   MetaNetX MNXR3014

4. tartronate semialdehyde reductase irreversible
   2-Hydroxy-3-oxopropanoate + H+ + NADH → D-glycerate + NAD+  (cytosol)
   Genes: (WP_000765839.1 or WP_001377077.1 or A31C_RS17250 or A31C_RS03675) or (WP_001377077.1 or WP_000765839.1 or A31C_RS03675 or A31C_RS17250)

5. Glycerate Kinase, EC 2.7.1.165, 2.7.1.31
   ATP + D-glycerate → D-Glycerate 2-phosphate + ADP + H+  (cytosol)
   Genes: WP_001302086.1 or A31C_RS11230 or A31C_RS07295
   KEGG R08572; MetaNetX MNXR100329

6. tartronate semialdehyde reductase, NADP, EC 1.1.1.60
   2-Hydroxy-3-oxopropanoate + H+ + NADPH ⇌ D-glycerate + NADP+  (cytosol)
   Genes: (A31C_RS17250 or A31C_RS03675 or WP_001377077.1 or WP_000765839.1) or (A31C_RS17250 or A31C_RS03675 or WP_001377077.1 or WP_000765839.1)
   MetaNetX MNXR6034

7. Glyoxylate Oxidase
   glyoxylate + H2O + NAD+ → 2 H+ + NADH + oxalate(2-)  (cytosol)
   Genes: WP_001309845.1 or WP_001075682.1 or WP_001065562.1 or WP_000115926.1 or WP_000153502.1
   MetaNetX MNXR100304

8. Glyoxylate synthase, reversible, EC 2.3.3.9
   CoA + H+ + L-malate ⇌ Acetyl-CoA + glyoxylate + H2O  (cytosol)
   Genes: 1182731.3.165_44.peg or 1182731.3.3882_45.peg
   MetaNetX MNXR3388

9. Formate Dehydrogenase, EC 1.2.1.2
   Formate + NAD+ → CO2 + NADH  (cytosol)
   Genes: A31C_RS12165 or (A31C_RS12175 or A31C_RS12180) or A31C_RS12170 or A31C_RS12035 or (A31C_RS22525 or A31C_RS22530) or A31C_RS22540 or A31C_RS22535 or A31C_RS22520
   Rhea 15988; KEGG R00519; MetaNetX MNXR99475

10. Glycolaldehyde Dehydrogenase, EC 1.2.1.21
   glycolaldehyde + H2O + NAD+ → glycolate + 2 H+ + NADH  (cytosol)
   Genes: A31C_RS12465
   Rhea 20004; KEGG R01333; MetaNetX MNXR100060

11. Glycolate oxidase, EC 1.1.3.15
   glycolate + O2 → glyoxylate + Hydrogen peroxide  (cytosol)
   Genes: A31C_RS04370 and unknown gene
   Rhea 25314; KEGG R00475; MetaNetX MNXR100338

12. Glycolate oxidase, EC 1.1.3.15
   glycolate + Ubiquinone-8 → glyoxylate + Ubiquinol-8  (cytosol)
   Genes: A31C_RS04375 and A31C_RS04380 and A31C_RS04370
   MetaNetX MNXR55600

13. Glycolate oxidase, EC 1.1.3.15
   glycolate + Menaquinone 8 → glyoxylate + Menaquinol 8  (cytosol)
   Genes: A31C_RS04380 and A31C_RS04370 and A31C_RS04375
   MetaNetX MNXR69173

14. Glycolate oxidase, EC 1.1.3.15
   2-Demethylmenaquinone 8 + glycolate → 2-Demethylmenaquinol 8 + glyoxylate  (cytosol)
   Genes: A31C_RS04375 and A31C_RS04380 and A31C_RS04370
   MetaNetX MNXR69174

15. Glycoaldehyde:CO2 ligase, EC 4.1.1.40
   CO2 + glycolaldehyde → H+ + 3-hydroxypyruvate  (cytosol)
   Genes: WP_000843779.1 or A31C_RS12000
   MetaNetX MNXR3013

16. lacaldehyde reductase (S-propane-1,2-diol forming), EC 1.1.1.77
   H+ + (S)-lactaldehyde + NADH ⇌ (S)-propane-1,2-diol + NAD+  (cytosol)
   Genes: (WP_000013588.1 or A31C_RS05465) or (WP_000013588.1 or A31C_RS05465)
   Rhea 15936; KEGG R02258; MetaNetX MNXR95714

17. Phosphoglycolate Phosphatase, EC 3.1.3.18
   2-phosphonatoglycolate(3-) + H2O → glycolate + phosphate  (cytosol)
   Genes: A31C_RS02540 or WP_001031720.1
   MetaNetX MNXR4193

18. (R,R)-tartrate carboxy-lyase (D-glycerate-forming), irreversible
   H+ + L-tartrate → CO2 + D-glycerate  (cytosol)
   Genes: A31C_RS10425 and A31C_RS10425

19. L(+)-tartrate dehydratase, EC 4.2.1.32
   L-tartrate → H2O + Oxaloacetate  (cytosol)
   Genes: A31C_RS03965 or A31C_RS03970
   MetaNetX MNXR8544

20. tartrate dehydrogenase, EC 1.1.1.93
   NAD+ + L-tartrate ⇌ H+ + NADH + Oxaloglycolate  (cytosol)
   Genes: (A31C_RS10425 and A31C_RS10425) or (A31C_RS10425 or WP_000978516.1)
   MetaNetX MNXR93883

21. meso-Tartaric acid:NAD+ oxidoreductase, EC 1.1.1.93
   NAD+ + meso-Tartrate ⇌ H+ + NADH + Oxaloglycolate  (cytosol)
   Genes: (A31C_RS10425 and A31C_RS10425) or (WP_000978516.1 or A31C_RS10425)
   MetaNetX MNXR7120

Genes: A31C_RS07950, A31C_RS12165, A31C_RS12175, A31C_RS12180, A31C_RS12170, A31C_RS12035, A31C_RS22525, A31C_RS22530, A31C_RS22540, A31C_RS22535, A31C_RS22520, A31C_RS12465, WP_000843779.1, A31C_RS12000, WP_001309310.1, A31C_RS17260, WP_001309845.1, WP_001075682.1, WP_001065562.1, WP_000115926.1, WP_000153502.1, 1182731.3.165_44.peg, 1182731.3.3882_45.peg, WP_001302086.1, A31C_RS11230, A31C_RS07295, A31C_RS04370, A31C_RS04375, A31C_RS04380, A31C_RS17255, WP_000943556.1, WP_000013588.1, A31C_RS05465, A31C_RS02540, WP_001031720.1, A31C_RS10425, A31C_RS03965, A31C_RS03970, WP_000978516.1, WP_000765839.1, WP_001377077.1, A31C_RS17250, A31C_RS03675